Nitrogen metabolism in Escherichia coli O16:H48 (genome 2605619.8)
Subsystem of BiGGr 2605619_8, a genome-scale metabolic model of Escherichia coli O16:H48 (genome 2605619.8). It holds 14 reactions and 11 genes.
The model file names no subsystems; reactions are grouped by the subsystem or pathway that their identifiers have in BiGG, VMH, KEGG or MetaCyc, so a group may be only a fragment of its pathway.

1. HCO3 equilibration reaction
   CO2 + H2O <=> hydron + hydrogencarbonate  (cytosol)
   Genes: IJAIGKOA_03634

2. Cyanate aminohydrolase, EC 4.2.1.104
   cyanate + 3 hydron + hydrogencarbonate => 2 CO2 + ammonium  (cytosol)
   Genes: GAP

3. Ureidoglycolate hydrolase, EC 3.5.1.116, 3.5.3.19
   H2O + 2 hydron + (-)-ureidoglycolate => CO2 + glyoxylate + 2 ammonium  (cytosol)
   Genes: IJAIGKOA_03283

4. Carbamate kinase, EC 2.7.2.2
   ATP(4-) + CO2 + ammonium <=> ADP(3-) + carbamoyl phosphate(2-) + 2 hydron  (cytosol)
   Genes: IJAIGKOA_03268

5. NADH:flavorubredoxin oxidoreductase, EC 1.7.1.14
   hydron + NADH(2-) + 2 nitric oxide => H2O + dinitrogen oxide + NAD(1-)  (cytosol)
   Genes: IJAIGKOA_01002 and IJAIGKOA_01003

6. Allantoate amidinohydrolase
   allantoate + H2O + 2 hydron => CO2 + ammonium + (S)-2-ureidoglycine zwitterion  (cytosol)
   Genes: IJAIGKOA_03273

7. ureidoglycine aminohydrolase
   H2O + (S)-2-ureidoglycine zwitterion => ammonium + (-)-ureidoglycolate  (cytosol)
   Genes: IJAIGKOA_03274

8. allantoinase, EC 3.5.2.5
   1-(5-hydroxy-2-oxo-2,3-dihydroimidazol-4-yl)urea + H2O => allantoate + hydron  (cytosol)
   Genes: IJAIGKOA_03277

9. nitric oxide dioxygenase, EC 1.14.12.17
   NADPH(4-) + 2 nitric oxide + 2 dioxygen => hydron + NADP(3-) + 2 nitrate  (cytosol)
   Genes: IJAIGKOA_01155

10. nitric oxide dioxygenase, EC 1.14.12.17
   NADH(2-) + 2 nitric oxide + 2 dioxygen => hydron + NAD(1-) + 2 nitrate  (cytosol)
   Genes: IJAIGKOA_01155

11. 4-(2-Aminoethyl)-1,2-benzenediol:oxygen oxidoreductase(deaminating)(flavin-containing), EC 1.4.3.21, 1.4.3.4, 1.4.9.2
   dopaminium(1+) + H2O + dioxygen => 3,4-dihydroxyphenylacetaldehyde + hydrogen peroxide + ammonium  (periplasm)
   Genes: IJAIGKOA_02331

12. Tyramine:oxygen oxidoreductase(deaminating)(flavin-containing) (periplasm), EC 1.4.3.21, 1.4.3.22, 1.4.3.4
   H2O + dioxygen + tyraminium => (4-hydroxyphenyl)acetaldehyde + hydrogen peroxide + ammonium  (periplasm)
   Genes: IJAIGKOA_02331

13. Phenethylamine oxidase, EC 1.4.3.21, 1.4.3.22, 1.4.3.4
   H2O + dioxygen + 2-phenylethanaminium => hydrogen peroxide + ammonium + phenylacetaldehyde  (periplasm)
   Genes: IJAIGKOA_02331

14. oxamate transcarbamoylase, EC 2.1.3.5
   oxalurate + phosphate => carbamoyl phosphate(2-) + oxamate  (cytosol)